# Cardiolipin Biosynthesis CL(a-13:0/i-20:0/i-13:0/a-21:0)[rac] (SMP0526804)

Organism: Mus musculus
Category: Metabolite Pathway / Metabolic

## Summary
Cardiolipin (CL) is an important component of the inner mitochondrial membrane where it constitutes about 20% of the total lipid composition. It is essential for the optimal function of numerous enzymes that are involved in mitochondrial energy metabolism (Wikipedia). Cardiolipin biosynthesis occurs mainly in the mitochondria, but there also exists an alternative synthesis route for CDP-diacylglycerol that takes place in the endoplasmic reticulum. This second route may supplement this pathway. All membrane-localized enzymes are coloured dark green in the image. First, dihydroxyacetone phosphate (or glycerone phosphate) from glycolysis is used by the cytosolic enzyme glycerol-3-phosphate dehydrogenase [NAD(+)] to synthesize sn-glycerol 3-phosphate. Second, the mitochondrial outer membrane enzyme glycerol-3-phosphate acyltransferase esterifies an acyl-group to the sn-1 position of sn-glycerol 3-phosphate to form 1-acyl-sn-glycerol 3-phosphate (lysophosphatidic acid or LPA). Third, the enzyme 1-acyl-sn-glycerol-3-phosphate acyltransferase converts LPA into phosphatidic acid (PA or 1,2-diacyl-sn-glycerol 3-phosphate) by esterifying an acyl-group to the sn-2 position of the glycerol backbone. PA is then transferred to the inner mitochondrial membrane to continue cardiolipin synthesis. Fourth, magnesium-dependent phosphatidate cytidylyltransferase catalyzes the conversion of PA into CDP-diacylglycerol. Fifth, CDP-diacylglycerol--glycerol-3-phosphate 3-phosphatidyltransferase synthesizes phosphatidylglycerophosphate (PGP). Sixth, phosphatidylglycerophosphatase and protein-tyrosine phosphatase dephosphorylates PGP to form phosphatidylglycerol (PG). Last, cardiolipin synthase catalyzes the synthesis of cardiolipin by transferring a phosphatidyl group from a second CDP-diacylglycerol to PG. It requires a divalent metal cation cofactor.

## Proteins
Glycerol-3-phosphate dehydrogenase [NAD(+)], cytoplasmic (Gpd1, P13707); Glycerol-3-phosphate dehydrogenase [NAD(+)], cytoplasmic (Gpd1, Q5DTS5); 1-Acyl-sn-glycerol-3-phosphate acyltransferase epsilon (Agpat5, Q9D1E8); 1-acyl-sn-glycerol-3-phosphate acyltransferase epsilon (Agpat5, Q8CGN6); Phosphatidate cytidylyltransferase 2 (Cds2, Q99L43); Phosphatidate cytidylyltransferase 2 (Cds2, Q6NSU1); CDP-diacylglycerol--glycerol-3-phosphate 3-phosphatidyltransferase, mitochondrial (Pgs1, Q8BHF7); CDP-diacylglycerol--glycerol-3-phosphate 3-phosphatidyltransferase, mitochondrial (Pgs1, Q8R4R7); Phosphatidylglycerophosphatase and protein-tyrosine phosphatase 1 (Ptpmt1, Q66GT5); Phosphatidylglycerophosphatase and protein-tyrosine phosphatase 1 (Ptpmt1, Q9D622); Glycerol-3-phosphate acyltransferase; Cardiolipin synthase

## Genes in the diagram
Gpam, Crls1

## Metabolites
Anteisotridecanoyl-CoA; CDP-DG(a-13:0/i-20:0); CDP-DG(i-13:0/a-21:0); Coenzyme A; Cytidine monophosphate; Cytidine triphosphate; Dihydroxyacetone phosphate; Glycerol 3-phosphate; Hydrogen Ion; Isoeicosanoyl-CoA; LysoPA(a-13:0/0:0); NAD; NADH; PA(a-13:0/i-20:0); PG(16:0/16:0); PGP(a-13:0/i-20:0); Phosphate; Pyrophosphate; Water

## Reactions among these elements
1. Dihydroxyacetone phosphate + NADH => Glycerol 3-phosphate + NAD; catalysed by Glycerol-3-phosphate dehydrogenase [NAD(+)], cytoplasmic (Gpd1)
2. Anteisotridecanoyl-CoA + Glycerol 3-phosphate => Coenzyme A + LysoPA(a-13:0/0:0); catalysed by Glycerol-3-phosphate acyltransferase
3. LysoPA(a-13:0/0:0) + Isoeicosanoyl-CoA => PA(a-13:0/i-20:0) + Coenzyme A; catalysed by 1-Acyl-sn-glycerol-3-phosphate acyltransferase epsilon
4. Cytidine triphosphate + PA(a-13:0/i-20:0) => Pyrophosphate + CDP-DG(a-13:0/i-20:0); catalysed by Phosphatidate cytidylyltransferase 2
5. CDP-DG(a-13:0/i-20:0) + Glycerol 3-phosphate => PGP(a-13:0/i-20:0) + Cytidine monophosphate; catalysed by CDP-diacylglycerol--glycerol-3-phosphate 3-phosphatidyltransferase, mitochondrial

## References
PMID 3027100, PMID 3755721, PMID 3015943, PMID 1721057, PMID 16682971, PMID 16141072